KBase model GCF_000816185.1: Streptomycin biosynthesis
Organism: Campylobacter insulaenigrae NCTC 12927
5 reactions and 1 gene.
The model file names no subsystems; reactions are grouped by the subsystem or pathway that their identifiers have in BiGG, VMH, KEGG or MetaCyc, so a group may be only a fragment of its pathway.

- Glucose-1-phosphate + TTP → PPi + dTDPglucose in the cytosol. dTTP:alpha-D-glucose-1-phosphate thymidylyltransferase (EC 2.7.7.24), no gene assigned.
- dTDPglucose → H2O + dTDP-4-oxo-6-deoxy-D-glucose in the cytosol. dTDPglucose 4,6-hydro-lyase (EC 4.2.1.46), no gene assigned.
- dTDP-4-oxo-6-deoxy-D-glucose ⇌ dTDP-4-oxo-L-rhamnose in the cytosol. dTDP-4-dehydro-6-deoxy-D-glucose 3,5-epimerase (EC 5.1.3.13), encoded by CINS_RS01445.
- NADPH + H+ + dTDP-4-oxo-L-rhamnose → NADP + dTDP-rhamnose in the cytosol. dTDP-6-deoxy-L-mannose:NADP+ 4-oxidoreductase (EC 1.1.1.133), no gene assigned.
- ATP + D-Glucose → ADP + H+ + D-glucose-6-phosphate in the cytosol. ATP:D-glucose 6-phosphotransferase (EC 2.7.1.1, 2.7.1.2), no gene assigned.